One subsystem of Path2Models BMID000000140762, a genome-scale metabolic model of Chlorobium phaeobacteroides (strain DSM 266): 2 reactions and 4 genes.
The model assigns no subsystems; reactions are grouped by the KEGG pathway of their KEGG reaction, so a group may be only a fragment of its pathway. Arrows are two-way because the pipeline did not curate directions.

reaction | equation | compartment | EC | gene rule | PMID
reduced ferredoxin:acetylene oxidoreductase (ATP-hydrolysing) | 2 H(+) + reduced ferredoxin + H2O + ATP + acetylene <-> oxidized ferredoxin + ADP + phosphate + ethene | intracellular | 1.18.6.1 | Cpha266_0740 or Cpha266_0741 or Cpha266_0744 | -
R05351 | H(+) + NADH(2-) + acetyl-CoA(4-) <-> CoA + oxirane + NAD(+) | intracellular | 1.1.1.- | Cpha266_1004 | -

Subsystem: Chloroalkane and chloroalkene degradation